Model Exported from COBRA Toolbox (emilpaulitz/PCM): MetaCyc:ornithine-citrulline shuttle
Organism: an organism or community that the file does not name
3 reactions and 5 genes.

1. Carbamoyl-phosphate:L-ornithine carbamoyltransferase (R01398), EC 2.1.3.3
   L-Ornithine + Carbamoyl phosphate <-> Orthophosphate + L-Citrulline  (chloroplast)
   Genes: ATAre_1_1G66460

2. CBP synthase (CBPS_h), EC 6.3.5.5
   H2O, water + 2 Adenosine 5-triphosphate + Glutamine + Bicarbonate -> 2 Adenosine 5-diphosphate + Orthophosphate + Glutamate + 2 H+, proton + Carbamoyl phosphate  (chloroplast)
   Genes: (ATAre_1_1G36360 and ATAre_1_3G27160) or (ATAre_1_1G36360 and ATAre_1_3G36590)

3. Gln synthetase (GlnS_h), EC 6.3.1.2
   Adenosine 5-triphosphate + Ammonia + Glutamate -> Adenosine 5-diphosphate + Orthophosphate + Glutamine + H+, proton  (chloroplast)
   Genes: ATAre_1_5G35410